626522.11 (emmamglass/ProbioticsAndWomensHealth): Reactions with no subsystem
Organism: Alloprevotella tannerae ATCC 51259
96 reactions and 78 genes.
The model names genes by KEGG entries, such as pru:PRU_0302. These are probably homologs, not this organism's own genes.

1. 3'(2'),5'-BISPHOSPHATE-NUCLEOTIDASE-RXN (rxn32810_c), EC 3.1.3.7
   Adenosine 3-5-bisphosphate + H2O -> AMP + Phosphate  (cytosol)
   Genes: pru:PRU_0302 or kst:KSMBR1_2007 or bcae:A4V03_06630 or dal:Dalk_2742

2. dTDPglucose 4-epimerase (rxn32605_c), EC 5.1.3.2
   dTDPglucose <-> dTDP-galactose  (cytosol)
   Genes: pbt:ING2E5B_1901 or mtu:Rv0806c or alq:C7Y71_001545

3. Pled (rxn26310_c), EC 2.7.7.65
   2 GTP <-> cdiGMP + 2 PPi + 2 H+  (cytosol)
   Genes: gsb:GSUB_10625 or tjr:TherJR_1765 or acaa:ACAN_0617 or hyo:NNO_1164

4. Fructokinase (rxn33497_c), EC 2.7.1.1, 2.7.1.4
   ATP + D-Fructose <-> D-fructose-6-phosphate + ADP + H+  (cytosol)
   Genes: bme:BMEI1779 or aok:A3BBH6_15910

5. B-Galactosidase (rxn29965_c), EC 3.2.1.108, 3.2.1.23
   D-Glucose + Galactose -> LACT + H2O  (cytosol)
   Genes: alq:C7Y71_005080 or btho:Btheta7330_03323 or fls:GLV81_10835 or alus:STSP2_02529

6. Citrate Oxaloacetate-Lyase (Forming Acetate From The Pro-S Carboxymethyl Group Of Citrate) (rxn00265_c), EC 4.1.3.6
   Citrate <-> Acetate + Oxaloacetate  (cytosol)
   Genes: phar:NCTC13077_00137 or sik:K710_0374 or capr:EQM14_02665

7. O3-Acetyl-L-serine acetate-lyase (adding hydrogen sulfide) (rxn33241_c), EC 2.5.1.47, 2.5.1.49
   H2S2O3 + O-Acetyl-L-serine + trdrd <-> L-Cysteine + Acetate + H+ + Sulfite + trdox  (cytosol)
   Genes: pfla:Pflav_073950

8. Acetate:citrate-(pro-3S)-lyase(thiol-form) ligase (AMP-forming) (rxn06694_c), EC 6.2.1.22
   Citrate (pro-3S)-lyase (thiol form) + ATP + Acetate <-> Citrate (pro-3S)-lyase (acetyl form) + PPi + AMP + H+  (cytosol)
   Genes: srr:SerAS9_3295

9. Hydrogen Sulfide Nadp Oxidoreductase (rxn31408_c)
   H2S + 3 H2O + NADP <-> Sulfite + NADPH + 5 H+  (cytosol)
   Genes: adp:NCTC12871_00540 or rpc:RPC_0660

10. Amp,Sulfite:Thioredoxin-Disulfide Oxidoreductase(Adenosine-5'-Phosphosulfate-Forming) (rxn05256_c), EC 1.8.4.10
   APS + trdrd <-> AMP + H+ + Sulfite + trdox  (cytosol)

11. Protein biosynthesis (protein_rxn)
   0.25 L-Proline + 0.05 L-Tryptophan + 0.5 L-Alanine + 0.25 L-Arginine + 0.5 L-Asparagine + 0.5 L-Aspartate + 0.05 L-Cysteine + 0.25 L-Glutamine + 0.5 L-Glutamate + 0.5 Glycine + 0.05 L-Histidine + 0.5 L-Isoleucine + 0.5 L-Leucine + 0.5 L-Lysine + 0.25 L-Methionine + 0.5 L-Phenylalanine + 0.5 L-Serine + 0.5 L-Threonine + 0.25 L-Tyrosine + 0.5 L-Valine + H2O + 20 ATP -> Protein biosynthesis + 20 ADP + 20 Phosphate  (cytosol)

12. Biomass Reaction (biomass_GmPos)
   0.4 Protein biosynthesis + 0.15 RNA transcription + 0.05 DNA replication + 0.05 Lipid + 0.2 Cell Wall polymer + 0.2 Cofactor Pool + 20 H2O + 20 ATP -> Biomass + 20 ADP + 20 Phosphate  (cytosol)

13. 4-(phosphonooxy)threonine:NAD oxidoreductase (rxn11663_c), EC 1.1.1.262
   NAD + 4-(Phosphonooxy)-threonine -> NADH + CO2 + 3-Amino-2-oxopropyl phosphate  (cytosol)
   Genes: bth:BT_4374 or rhj:HZY79_12550

14. 2-oxoglutarate synthase (rxn31312_c), EC 1.2.7.3
   Succinyl-CoA + CO2 + H+ + Reducedferredoxin <-> CoA + 2-Oxoglutarate + Oxidizedferredoxin  (cytosol)
   Genes: alq:C7Y71_011785 or bvu:BVU_2314 or alq:C7Y71_011770 or btho:Btheta7330_03048

15. Oxalosuccinate Carboxy-Lyase (2-Oxoglutarate-Forming) (rxn05794_c), EC 1.1.1.42
   NADP + 2 H+ + Oxalosuccinate <-> NADPH + CO2 + 2-Oxoglutarate  (cytosol)

16. (FeFe)-hydrogenase (rxn35454_c), EC 1.12.7.2, 1.12.99.-
   2 H+ + 2 Reducedferredoxin <-> H2 + 2 Oxidizedferredoxin  (cytosol)
   Genes: atm:ANT_22050 or vai:BU251_04515

17. rxn41598_c, EC 1.18.6.2
   12 Reduced-ferredoxins + 40 H2O + 40 ATP + N2 <-> 12 Oxidized-ferredoxins + 40 ADP + 40 Phosphate + 2 NH3 + 26 H+ + 3 H2  (cytosol)

18. Monocarboxylic acid amide amidohydrolase (rxn06522_c), EC 3.5.1.4
   Monocarboxylic acid amide + H2O <-> Carboxylic acid + NH3  (cytosol)
   Genes: lagg:B0E33_10030

19. Alpha-Amylase, Amy3, Putative / 1,4-Alpha-D-Glucan Glucanohydrolase, Putative (rxn31228_c), EC 3.2.1.1
   Starch <-> Dextrin  (cytosol)
   Genes: alq:C7Y71_001305 or poc:NCTC13071_00310

20. ATP:adenylylsulfate 3'-phosphotransferase (rxn03372_c), EC 2.7.1.25
   Adenylylselenate + ATP <-> 3'-Phosphoadenylylselenate + ADP + H+  (cytosol)
   Genes: cdq:BOQ54_18705 or cad:Curi_c25190 or rpe:RPE_1761 or aar:Acear_2132 or bdo:EL88_21510 or sno:Snov_3279 or bbt:BBta_6984 or gur:Gura_3828

21. Histidinol dehydrogenase (rxn28381_c), EC 1.1.1.23
   H2O + 2 NAD + L-Histidinol <-> 2 NADH + 3 H+ + L-Histidine  (cytosol)
   Genes: tpi:TREPR_3204

22. N-Acetylmuramoyl-Ala amidohydrolase (rxn02875_c), EC 3.5.1.28
   N-Acetylmuramoyl-Ala + H2O <-> N-Acetyl-D-muramoate + L-Alanine  (cytosol)
   Genes: bmet:BMMGA3_02310 or lys:LBYS11_15145 or roc:HF520_02550 or rst:ATY39_07855 or ocb:CV093_18635 or asb:RATSFB_0177 or srq:SR187_6300 or bcb:BCB4264_A5357 or kzo:NCTC404_02059 or alq:C7Y71_010670

23. ATP:N-acetyl-D-glucosamine 1-phosphotransferase (rxn15882_c), EC 2.7.1.162
   N-Acetyl-beta-D-glucosamine + ATP <-> 2-acetamido-2-deoxy-1-O-phosphonato-alpha-D-glucopyranose + ADP + H+  (cytosol)
   Genes: ngl:RG1141_CH40130 or peo:AS203_04965

24. Cytochrome C Oxidase (rxn33884_c), EC 1.7.2.1, 1.9.3.1
   O2 + 4 H+ + 4 Cytochrome c2+ <-> 2 H2O + 4 Cytochrome c3+  (cytosol)
   Genes: hhy:Halhy_4875

25. Ferrocytochrome C Oxygen Oxidoreductase (rxn31385_c)
   3 O2 + 12 H+ + 4 Cytochrome c2+ <-> 6 H2O + 4 Cytochrome c3+  (cytosol)

26. tRNA-guanine:queuine tRNA-ribosyltransferase (rxn06485_c), EC 2.4.2.29
   Base Q + tRNA guanine <-> tRNA queuine + Guanine  (cytosol)
   Genes: alq:C7Y71_001560 or psf:PSE_3210

27. Aconitate Hydratase, Glyoxysome (rxn35518_c), EC 4.2.1.3
   Citrate <-> Isocitrate  (cytosol)
   Genes: obj:EIO64_03340

28. 4-amino-4-deoxy-alpha-L-arabinopyranosyl ditrans,octacis-undecaprenyl phosphate:KDO2-lipid A 4-amino-4-deoxy-alpha-L-arabinopyranosyltransferase (rxn16623_c), EC 2.4.2.43
   Undecaprenyl phosphate alpha-L-Ara4N + kdo2-lipid a <-> alpha-Kdo-(2->4)-alpha-Kdo-(2->6)-[4-P-L-Ara4N]-lipid A + (2Z,6Z,10Z,14Z,18Z,22Z,26Z,30Z,34E,38E)-3,7,11,15,19,23,27,31,35,39,43-undecamethyltetratetraconta-2,6,10,14,18,22,26,30,34,38,42-undecaen-1-yl phosphate  (cytosol)
   Genes: tgr:Tgr7_3093

29. UDP-glucose:ditrans,octacis-undecaprenyl-phosphate glucose phosphotransferase (rxn16485_c), EC 2.7.8.31
   (2Z,6Z,10Z,14Z,18Z,22Z,26Z,30Z,34E,38E)-3,7,11,15,19,23,27,31,35,39,43-undecamethyltetratetraconta-2,6,10,14,18,22,26,30,34,38,42-undecaen-1-yl phosphate + UDP-glucose <-> alpha-D-Glucopyranosyl-diphospho-ditrans,octacis-undecaprenol + UMP  (cytosol)
   Genes: pbor:BSF38_00473 or psd:DSC_07625

30. Undecaprenyl Phosphate-Alpha-L-Ara4N Transferase (rxn22826_c), EC 2.4.2.43
   Lipid IV(A) + Undecaprenyl phosphate alpha-L-Ara4N <-> Lipid IIA + (2Z,6Z,10Z,14Z,18Z,22Z,26Z,30Z,34E,38E)-3,7,11,15,19,23,27,31,35,39,43-undecamethyltetratetraconta-2,6,10,14,18,22,26,30,34,38,42-undecaen-1-yl phosphate  (cytosol)
   Genes: tgr:Tgr7_3093

31. Undecaprenyl Phosphate-Alpha-L-Ara4N Transferase (rxn22827_c), EC 2.4.2.43
   kdo2-lipid iva + Undecaprenyl phosphate alpha-L-Ara4N <-> 4'-alpha-L-Ara4N-alpha-KDO-(2->4)-alpha-KDO-(2->6)-lipid IVA + (2Z,6Z,10Z,14Z,18Z,22Z,26Z,30Z,34E,38E)-3,7,11,15,19,23,27,31,35,39,43-undecamethyltetratetraconta-2,6,10,14,18,22,26,30,34,38,42-undecaen-1-yl phosphate  (cytosol)
   Genes: tgr:Tgr7_3093

32. R05617_c (rxn31476_c)
   37 1-4-Dihydroxy-2-naphthoate + 14 Farnesylfarnesylgeraniol <-> 47 2dmmq7 + 27 CO2 + 14 PPi + 135 H+  (cytosol)
   Genes: alq:C7Y71_005820

33. Atp:L-Selenomethione S-Adenosyltransferase (rxn03264_c), EC 2.5.1.6
   Selenomethionine + H2O + ATP <-> Se-Adenosylselenomethionine + Phosphate + PPi + H+  (cytosol)
   Genes: pfus:ADJ77_10425 or alq:C7Y71_006310

34. Purine-Nucleoside:Phosphate Ribosyltransferase (rxn01684_c), EC 2.4.2.1
   Purine + Ribose 1-phosphate -> Nebularine + Phosphate  (cytosol)
   Genes: alq:C7Y71_005190

35. CTP:tRNA cytidylyltransferase (rxn16221_c), EC 2.7.7.72
   tRNA with a 3' cytidine + CTP <-> tRNA with a 3' CC + PPi + H+  (cytosol)
   Genes: xop:PXO_04446 or gfo:GFO_2283

36. ATP:tRNA adenylyltransferase (rxn16223_c), EC 2.7.7.72
   tRNA with a 3' CC + ATP <-> tRNA with a 3' CCA end + PPi + H+  (cytosol)
   Genes: xop:PXO_04446 or gfo:GFO_2283

37. Dihydrolipoamide Dehydrogenase (rxn38078_c), EC 1.8.1.4
   Dihydrolipoamide + NAD <-> Lipoamide + NADH + H+  (cytosol)
   Genes: alq:C7Y71_001015

38. 3-Methyl-2-Oxobutanoate:Lipoamide Oxidoreductase(Decarboxylating And Acceptor-2-Methylpropanoylating) (rxn30541_c), EC 1.2.4.4
   H+ + 3-Methyl-2-oxobutanoate + Lipoamide -> S-(2-Methylpropionyl)-dihydrolipoamide + CO2  (cytosol)
   Genes: sta:STHERM_c19760

39. 2-oxoisovalerate dehydrogenase, putative / 3-methyl-2-oxobutanoate dehydrogenase, putative / branched-chain alpha-keto acid dehydrogenase E1 alpha subunit, putative (rxn31250_c), EC 1.2.4.4
   2-Oxo-3-methylvalerate + H+ + Lipoamide <-> S-(2-Methylbutanoyl)-dihydrolipoamide + CO2  (cytosol)
   Genes: sta:STHERM_c19760

40. Udp Glucose Nad 6 Oxidoreductase (rxn31394_c)
   H2O + NAD + UDP-glucose -> NADH + 4 H+ + UDPglucuronate  (cytosol)
   Genes: bxy:BXY_03150

41. Alpha-D-Glucuronate:N-Acetyl-Beta-D-Galactosaminyl-(1->4)-Beta-D-Glucuronosyl-Proteoglycan 3-Beta-Glucuronosyltransferase (rxn07241_c), EC 2.4.1.226
   N-Acetyl-beta-D-galactosaminyl-(1->4)-beta-D- glucuronosylproteoglycan + UDPglucuronate <-> beta-D-Glucuronosyl-(1->3)-N-acetyl-beta-D-galactosaminyl-(1->4)- beta-D-glucuronosylproteoglycan + UDP  (cytosol)
   Genes: this:HZT40_01845

42. [enzyme]-S-sulfanylcysteine:tRNA-uridine sulfurtransferase(ATP-hydrolysing) (rxn14132_c), EC 2.8.1.4
   tRNA uridine + C15812 + ATP <-> tRNA containing s2U + C15811 + PPi + AMP  (cytosol)
   Genes: bis:DXK01_020270

43. Nicotinate Nucleotide Pyrophosphate Phosphoribosyltransferase Carboxylating (rxn31437_c)
   H+ + 5 PRPP + 3 Quinolinate -> 6 PPi + 13 CO + 3 Nicotinate ribonucleotide  (cytosol)
   Genes: alq:C7Y71_001935

44. Udp-N-Acetyl-D-Galactosamine:D-Glucuronyl-N-Acetyl-1,3-Beta-D-Galactosaminylproteoglycan Beta-1,4-N-Acetylgalactosaminyltransferase (rxn06741_c), EC 2.4.1.175
   D-Glucuronyl-N-acetyl-1,3-beta-D-galactosaminylproteoglycan + UDP-N-acetyl-D-galactosamine <-> N-Acetyl-beta-D-galactosaminyl-1,4-beta-D-glucuronyl-N-acetyl-1,3- beta-D-galactosaminylproteoglycan + UDP  (cytosol)
   Genes: this:HZT40_01845

45. Protein N6 Octanoyl Lysine Sulfur Sulfurtransferase (rxn31528_c)
   2 S + S-Adenosyl-L-methionine + Protein N6-(octanoyl)lysine <-> L-Methionine + H+ + 5'-Deoxyadenosine + Protein N6-(lipoyl)lysine  (cytosol)
   Genes: peo:AS203_11490

46. Lumped Isoleucine Synthesis (rxn33937_c), EC 1.1.1.86, 4.2.1.9
   2-Aceto-2-hydroxybutanoate + NADPH + H+ <-> H2O + NADP + 3MOP  (cytosol)

47. 4-Aminobenzoate Hydroxylase (rxn18920_c), EC 1.14.13.27
   NADH-P-OR-NOP + O2 + 2 H+ + ABEE <-> p-Aminophenol + NAD(P)+ + H2O + CO2  (cytosol)

48. Nitric Oxide,Nad(P)H:Oxygen Oxidoreductase (rxn20769_c), EC 1.14.12.17
   2 O2 + 2 NO + NADH-P-OR-NOP <-> H+ + 2 Nitrate + NAD(P)+  (cytosol)

49. Nitrite:Nitrite Oxidoreductase (rxn16597_c), EC 1.7.6.1
   3 Nitrite <-> H2O + H+ + Nitrate + 2 NO  (cytosol)

50. rxn40643_c, EC 1.14.14.47
   3 Reduced-flavodoxins + 4 O2 + 2 L-Arginine + 4 H+ <-> 2 NO + 3 Oxidized-flavodoxins + 4 H2O + 2 Citrulline  (cytosol)

51. palmitoyl-UDP-glucosyltransferase (monoglucosyl) (rxn10280_c)
   1,2-Diacyl-sn-glycerol dihexadecanoyl + UDP-glucose <-> Monoglucosyl-1,2 dipalmitoylglycerol + UDP  (cytosol)

52. palmitoyl-UDP-glucosyltransferase (diglucosyl) (rxn10271_c)
   UDP-glucose + Monoglucosyl-1,2 dipalmitoylglycerol <-> Diglucosyl-1,2 dipalmitoylglycerol + UDP  (cytosol)

53. Lipid composition (lipid_rxn)
   0.005 Phosphatidylglycerophosphate ditetradecanoyl + 0.005 Phosphatidylglycerol dioctadecanoyl + 0.005 Phosphatidylglycerophosphate dihexadecanoyl + 0.005 Diglucosyl-1,2 dipalmitoylglycerol + 0.005 Diglucosyl-1,2 dimyristoylglycerol + 0.005 Monoglucosyl-1,2 dipalmitoylglycerol + 0.005 Monoglucosyl-1,2 dimyristoylglycerol -> Lipid  (cytosol)

54. nitrite oxidase (rxn14184_c)
   O2 + 2 Nitrite -> 2 Nitrate + 2 H+  (cytosol)

55. L-Aspartate:ammonia ligase (ADP-forming) (rxn00339_c), EC 6.3.1.4
   ATP + NH3 + L-Aspartate -> L-Asparagine + ADP + Phosphate + H+  (cytosol)

56. rxn11036 (rxn11036_c)
   H2O + ATP + CO2 + Dimethylacryloyl-CoA -> 3-Methylglutaconyl-CoA + ADP + Phosphate + 2 H+  (cytosol)

57. CTP:Sedoheptulose 7-phosphate 1-phosphotransferase (rxn01346_c), EC 2.7.1.11
   CTP + Sedoheptulose7-phosphate <-> H+ + CDP + Sedoheptulose 1,7-bisphosphate  (cytosol)

58. RNA transcription (rna_rxn)
   0.5 CTP + 0.5 UTP + 2 ATP + 0.5 GTP + H2O -> RNA transcription + 2 ADP + 2 Phosphate + PPi  (cytosol)

59. DNA replication (dna_rxn)
   dATP + 0.5 dCTP + TTP + 0.5 dGTP + 4 ATP + H2O -> DNA replication + 4 ADP + 4 Phosphate + PPi  (cytosol)

60. protoporphyrinogen oxidase (anaerobic) (rxn09180_c), EC 1.3.3.4
   3 Fumarate + ProtoporphyrinogenIX <-> 3 Succinate + Protoporphyrin  (cytosol)

61. protoporphyrinogen oxidase anaerobic (rxn13893_c)
   ProtoporphyrinogenIX <-> 6 H+ + Protoporphyrin  (cytosol)

62. fatty-acyl-ACP synthase (n-C12:0ACP), mitochondrial (rxn09439_c)
   2 NADPH + 2 H+ + Decanoyl-ACP + Malonyl-acyl-carrierprotein- <-> H2O + 2 NADP + CO2 + Dodecanoyl-ACP + ACP  (cytosol)

63. alcohol dehydrogenase [NAD(P)+] (rxn36076_c), EC 1.1.1.71
   Fenchyl alcohol + NADP + H+ <-> NADPH + (S)-(-)-Citronellal  (cytosol)

64. Aldehyde Dehydrogenase [Nad(P)+] (rxn36504_c), EC 1.2.1.5
   (S)-(-)-Citronellal + H2O + NAD <-> NADH + Decanoate  (cytosol)

65. CDP-Diacylglycerol pyrophostatase (n-C14:0) (rxn08200_c), EC 3.6.1.26
   CDP-1,2-ditetradecanoylglycerol + H2O <-> CMP + H+ + 1,2-ditetradecanoyl-sn-glycerol 3-phosphate  (cytosol)

66. Phospholipase A1 (phosphatidate, n-C14:0) (periplasm) (rxn09124_c), EC 3.1.1.32
   1,2-ditetradecanoyl-sn-glycerol 3-phosphate + H2O <-> 2-tetradecanoyl-sn-glycerol 3-phosphate + H+ + Myristic acid  (cytosol)

67. Lysophospholipase L2 (2-acylglycerophosphotidate, n-C14:0) (rxn08818_c), EC 3.1.1.5
   H2O + 2-tetradecanoyl-sn-glycerol 3-phosphate <-> 2 H+ + Glycerol-3-phosphate + Myristic acid  (cytosol)

68. Phosphatidylglycerol synthase (n-C16:0) (rxn09111_c), EC 2.7.8.5
   CDP-1,2-dihexadecanoylglycerol + Glycerol-3-phosphate <-> Phosphatidylglycerophosphate dihexadecanoyl + CMP  (cytosol)

69. Sn-Glycerol-3-Phosphate:D-Glucose 6-Phosphotransferase (rxn15080_c), EC 2.7.1.142
   Glycerol-3-phosphate + beta-D-Glucose <-> Glycerol + beta-D-Glucose 6-phosphate  (cytosol)

70. cardiolipin synthase (periplasmic, n-C18:0) (rxn08231_c)
   2 Phosphatidylglycerol dioctadecanoyl <-> Glycerol + cardiolipin tetraoctadecanoyl  (cytosol)

71. cardiolipin hydrolase (periplasm, n-C18:0) (rxn08224_c)
   cardiolipin tetraoctadecanoyl + H2O <-> 1,2-dioctadecanoyl-sn-glycerol 3-phosphate + Phosphatidylglycerol dioctadecanoyl  (cytosol)

72. Phospholipase A1 (phosphatidate, n-C18:0) (periplasm) (rxn09128_c), EC 3.1.1.32
   1,2-dioctadecanoyl-sn-glycerol 3-phosphate + H2O <-> ocdca + 2-octadecanoyl-sn-glycerol 3-phosphate + H+  (cytosol)

73. Lysophospholipase L2 (2-acylglycerophosphotidate, n-C18:0) (rxn08822_c), EC 3.1.1.5
   H2O + 2-octadecanoyl-sn-glycerol 3-phosphate <-> 2 H+ + Glycerol-3-phosphate + ocdca  (cytosol)

74. Lysophospholipase L1 (2-acylglycerophosphotidate, n-C16:0) (periplasm) (rxn08799_c), EC 3.1.1.5
   1-hexadecanoyl-sn-glycerol 3-phosphate + H2O <-> 2 H+ + Glycerol-3-phosphate + Palmitate  (cytosol)

75. Phosphatidylglycerol synthase (n-C14:0) (rxn09109_c), EC 2.7.8.5
   Glycerol-3-phosphate + CDP-1,2-ditetradecanoylglycerol <-> CMP + Phosphatidylglycerophosphate ditetradecanoyl  (cytosol)

76. Phospholipase A2 (phosphatidate, n-C16:0) (periplasm) (rxn09147_c), EC 3.1.1.4
   H2O + 1,2-dihexadecanoyl-sn-glycerol 3-phosphate <-> H+ + Palmitate + 1-hexadecanoyl-sn-glycerol 3-phosphate  (cytosol)

77. diacylglycerol kinase (n-C14:0) (rxn08295_c), EC 2.7.1.107
   ATP + 1,2-Diacyl-sn-glycerol ditetradecanoyl <-> ADP + 1,2-ditetradecanoyl-sn-glycerol 3-phosphate  (cytosol)

78. Methenyltetrahydrofolate cyclohydrolase (rxn34053_c), EC 3.5.4.9
   H2O + 5-Methyltetrahydrofolate -> 4 H+ + 10-Formyltetrahydrofolate  (cytosol)

79. Teichoic acid biosynthesis (teichoicacid_rxn)
   N-Acetyl-beta-D-mannosaminyl-1,4-N-acetyl-D- glucosaminyldiphosphoundecaprenol + CDPglycerol -> Teichoic acid + CMP  (cytosol)

80. Gram positive cell wall biosynthesis (GmPos_cellwall)
   1.5 generic peptidoglycan (mass) + 0.05 Teichoic acid -> Cell Wall polymer  (cytosol)

81. myristoyl-UDP-glucosyltransferase (monoglucosyl) (rxn10281_c)
   1,2-Diacyl-sn-glycerol ditetradecanoyl + UDP-glucose <-> UDP + Monoglucosyl-1,2 dimyristoylglycerol  (cytosol)

82. myristoyl-UDP-glucosyltransferase (diglucosyl) (rxn10272_c)
   Monoglucosyl-1,2 dimyristoylglycerol + UDP-glucose <-> Diglucosyl-1,2 dimyristoylglycerol + UDP  (cytosol)

83. diacylglycerol kinase (n-C16:0) (rxn34879_c), EC 2.7.1.107
   ATP + 1,2-Diacyl-sn-glycerol dihexadecanoyl <-> 1,2-dihexadecanoyl-sn-glycerol 3-phosphate + ADP  (cytosol)

84. CDP-diacylglycerol synthetase (n-C16:0) (rxn08309_c), EC 2.7.7.41
   CTP + 1,2-dihexadecanoyl-sn-glycerol 3-phosphate <-> PPi + H+ + CDP-1,2-dihexadecanoylglycerol  (cytosol)

85. Peptidoglycan synthesis (peptidoglycan_rxn)
   Undecaprenyl-diphospho-N-acetylmuramoyl-(N-acetylglucosamine)-L-alanyl-gamma-D-glutamyl-L-lysyl-D-alanyl-D-alanine + Undecaprenyl-diphospho-N-acetylmuramoyl--N-acetylglucosamine-L-ala-D-glu-meso-2-6-diaminopimeloyl-D-ala-D-ala + 4 ATP + H2O -> generic peptidoglycan (mass) + Bactoprenyl diphosphate + 0.5 D-Alanine + 4 ADP + 4 Phosphate  (cytosol)

86. rxn01931 (rxn01931_c), EC 4.1.1.-
   H+ + 3-Hydroxyanthranilate -> CO2 + o-Aminophenol  (cytosol)

87. Sodium Pump (rxn18910_c), EC 3.6.3.9, 7.2.2.l
   H2O [extracellular] + ATP [cytosol] + 2 K+ [extracellular] + 3 Na+ [extracellular] <-> ADP [cytosol] + Phosphate [cytosol] + H+ [cytosol] + 2 K+ [cytosol] + 3 Na+ [cytosol]

88. UDP-N-acetyl-D-glucosamine:protein-O-beta-N-acetyl-D-glucosaminyl transferase (rxn16520_c), EC 2.4.1.255
   UDP-N-acetylglucosamine + [Protein]-L-serine <-> UDP + [Protein]-3-O-(N-acetyl-D-glucosaminyl)-L-serine  (cytosol)
   Genes: mana:MAMMFC1_02625 or boh:AKI39_10420

89. [protein]-3-O-(N-acetyl-D-glucosaminyl)-L-serine N-acetylglucosaminyl hydrolase (rxn16515_c), EC 3.2.1.169
   [Protein]-3-O-(N-acetyl-D-glucosaminyl)-L-serine + H2O <-> [Protein]-L-serine + N-Acetyl-D-glucosamine  (cytosol)

90. Fatty acid oxidation (tetradecanoate) (rxn10105_c)
   6 NADH + PPi + AMP + 7 Acetyl-CoA + 7 H+ + 6 FADH2 -> Myristic acid + 6 H2O + ATP + 6 NAD + 7 CoA + 6 FAD  (cytosol)

91. Fatty acid oxidation (Dodecanoate, Lauric Acid, C12:0) (rxn30478_c)
   5 NADH + PPi + AMP + 6 Acetyl-CoA + 6 H+ + 5 FADH2 -> 5 H2O + ATP + 5 NAD + 6 CoA + 5 FAD + ddca  (cytosol)

92. b-ketoacyl synthetase (n-C18:1) (rxn10030_c)
   15 NADPH + Acetyl-CoA + 22 H+ + 8 Malonyl-CoA <-> octadecenoate + 7 H2O + 15 NADP + 9 CoA + 8 CO2  (cytosol)

93. Fatty acid oxidation (octadecenoate) (rxn10643_c)
   8 H2O + ATP + 8 NAD + 9 CoA + 7 FAD + octadecenoate <-> 8 NADH + PPi + AMP + 9 Acetyl-CoA + 9 H+ + 7 FADH2  (cytosol)

94. Fatty acid oxidation (octadecanoate) (rxn10106_c)
   8 NADH + PPi + AMP + 9 Acetyl-CoA + 9 H+ + 8 FADH2 -> 8 H2O + ATP + 8 NAD + 9 CoA + 8 FAD + ocdca  (cytosol)

95. Cofactor Pool (cofactor_rxn)
   0.005 K+ + 0.005 BIOT + 0.005 PAN + 0.005 Pyridoxol + 0.005 Folate + 0.005 Nicotinamide + 0.005 ABEE + 0.005 Riboflavin + 0.005 Thiamin + 0.005 Co2+ + 0.005 Mn2+ + 0.005 Mg + 0.005 Na+ + 0.005 Ca2+ + 0.005 Fe2+ + 0.005 Cl- + 0.005 Acetyl-CoA + 0.0005 CoA + 0.0005 FAD + 0.005 NAD + 0.005 NADH + 0.005 NADP + 0.005 NADPH + 0.005 ATP + 0.005 ADP + 0.5 Phosphate + 0.005 PPi + 0.005 GTP + 0.005 GDP -> Cofactor Pool  (cytosol)

96. Fatty acid oxidation (n-C16:0) (rxn10104_c)
   7 NADH + PPi + AMP + 8 Acetyl-CoA + 8 H+ + 7 FADH2 -> 7 H2O + ATP + 7 NAD + 8 CoA + 7 FAD + Palmitate  (cytosol)